Porphyrin and chlorophyll metabolism in Butyrivibrio fibrisolvens 16/4
Subsystem of Path2Models BMID000000142299, a genome-scale metabolic model of Butyrivibrio fibrisolvens 16/4. It holds 32 reactions and 21 genes.
The model assigns no subsystems; reactions are grouped by the KEGG pathway of their KEGG reaction, so a group may be only a fragment of its pathway. Arrows are two-way because the pipeline did not curate directions.

- H2O + 4 porphobilinogen(1-) <=> 4 NH4(+) + preuroporphyrinogen(8-) in the intracellular. porphobilinogen:(4-[2-carboxyethyl]-3-[carboxymethyl]pyrrol-2-yl)methyltransferase (hydrolysing) (EC 2.5.1.61, 4.2.1.24, 4.3.1.8), encoded by CIY_11910.
- H2O + uroporphyrinogen III(8-) <=> preuroporphyrinogen(8-) in the intracellular. Hydroxymethylbilane hydro-lyase(cyclizing) (EC 4.2.1.75), encoded by CIY_11930.
- H(+) + 2 H(+) + siroheme <=> Fe(2+) + sirohydrochlorin in the intracellular. S-Adenosyl-L-methionine:uroporphyrin-III C-methyltransferase (EC 4.99.1.4), encoded by CIY_11940 or CIY_33430.
- H(+) + NADH(2-) + sirohydrochlorin <=> NAD(+) + dihydrosirohydrochlorin in the intracellular. S-Adenosyl-L-methionine:uroporphyrin-III C-methyltransferase (EC 1.3.1.76, 2.1.1.107), encoded by CIY_11940 or CIY_33430.
- H(+) + 2 S-adenosyl-L-homocysteine + dihydrosirohydrochlorin <=> 2 S-adenosyl-L-methionine + uroporphyrinogen III(8-) in the intracellular. S-adenosyl-L-methionine:uroporphyrin-III C-methyltransferase (EC 2.1.1.107), encoded by CIY_11930.
- 2 CO(2) + 2 5'-deoxyadenosine + protoporphyrinogen(2-) + 2 L-methionine zwitterion <=> 2 S-adenosyl-L-methionine + coproporphyrinogen III(4-) in the intracellular. coproporphyrinogen-III:S-adenosyl-L-methionine oxidoreductase(decarboxylating) (EC 1.3.99.22), encoded by CIY_09340 or CIY_21550.
- H(+) + S-adenosyl-L-homocysteine + cobalt-factor III <=> S-adenosyl-L-methionine + cobalt-sirohydrochlorin in the intracellular. S-adenosyl-L-methionine:cobalt-factor-II C20-methyltransferase (EC 2.1.1.151), encoded by CIY_22700 or CIY_22710.
- S-adenosyl-L-homocysteine + cobalt-precorrin 4 <=> S-adenosyl-L-methionine + cobalt-precorrin 3 in the intracellular. R05809 (EC 2.1.1.131), encoded by CIY_15480.
- H(+) + S-adenosyl-L-homocysteine + cobalt-precorrin 5 <=> S-adenosyl-L-methionine + cobalt-precorrin 4 in the intracellular. cobalt-precorrin-4 methyltransferase (EC 2.1.1.133), encoded by CIY_15450.
- H(+) + precorrin-3A(7-) + S-adenosyl-L-homocysteine <=> S-adenosyl-L-methionine + dihydrosirohydrochlorin in the intracellular. S-adenosyl-L-methionine:precorrin-4 C20-methyltransferase (EC 2.1.1.130), encoded by CIY_22700 or CIY_22710.
- 2 H(+) + precorrin-4(8-) + S-adenosyl-L-homocysteine <=> precorrin-3B(7-) + S-adenosyl-L-methionine in the intracellular. S-adenosyl-L-methionine:precorrin-3B C17-methyltransferase (EC 2.1.1.131), encoded by CIY_15480.
- H(+) + precorrin-5(8-) + S-adenosyl-L-homocysteine <=> precorrin-4(8-) + S-adenosyl-L-methionine in the intracellular. S-adenosyl-L-methionine:precorrin-4 C11 methyltransferase (EC 2.1.1.133), encoded by CIY_15450.
- 2 H(+) + S-adenosyl-L-homocysteine + cobalt-precorrin-6A <=> S-adenosyl-L-methionine + Cobalt-precorrin 5B in the intracellular. S-adenosyl-L-methionine:cobalt-precorrin-5B (C1)-methyltransferase (EC 2.1.1.195), encoded by CIY_15430.
- H(+) + acetaldehyde + Cobalt-precorrin 5B <=> 2 H(+) + H2O + cobalt-precorrin 5 in the intracellular. cobalt-precorrin 5A acylhydrolase (EC 3.7.1.12), encoded by CIY_15460.
- 2 H(+) + dioxygen + coproporphyrinogen III(4-) <=> 2 CO(2) + 2 H2O + protoporphyrinogen(2-) in the intracellular. Coproporphyrinogen:oxygen oxidoreductase(decarboxylating) (EC 1.3.3.3), encoded by CIY_09340 or CIY_21550.
- H(+) + O-phosphonato-L-threonine(2-) <=> CO(2) + (R)-1-ammoniopropan-2-yl phosphate(1-) in the intracellular. L-threonine-O-3-phosphate carboxy-lyase (EC 4.1.1.81), encoded by CIY_17480.
- H(+) + ADP + adenosylcobinamide phosphate(1-) + phosphate <=> (R)-1-ammoniopropan-2-yl phosphate(1-) + ATP + adenosylcobyrate in the intracellular. adenosylcobyric acid:(R)-1-aminopropan-2-yl phosphate ligase (EC 6.3.1.10), encoded by CIY_15600.
- H(+) + adenosylcobinamide + ADP + phosphate <=> (2R)-2-hydroxypropylammonium + ATP + adenosylcobyrate in the intracellular. adenosylcobyric acid:(R)-1-aminopropan-2-ol ligase (ADP-forming) (EC 6.3.1.10), encoded by CIY_15600.
- H2O + adenosylcobinamide <=> (2R)-2-hydroxypropylammonium + adenosylcobyrate in the intracellular. adenosylcobinamide amidohydrolase (EC 3.5.1.90), encoded by CIY_15600.
- H(+) + cobalt-precorrin-6A + NADPH <=> NADP(+) + cobalt-dihydro-precorrin 6 in the intracellular. R05812 (EC 1.3.1.54), encoded by CIY_15490.
- H(+) + H(+) + precorrin-6A + NADPH <=> NADP(+) + precorrin-6B in the intracellular. precorrin-6Y:NADP+ oxidoreductase (EC 1.3.1.54), encoded by CIY_15490.
- H(+) + precorrin-8X(7-) <=> hydrogenobyrinate in the intracellular. Precorrin 8X 11,12-methylmutase (EC 5.4.1.2), encoded by CIY_15420.
- 2 H2O + 2 ATP + 2 L-glutamine zwitterion + hydrogenobyrinate <=> 2 H(+) + 2 ADP + 2 L-glutamate + 2 phosphate + hydrogenobyrinate a,c-diamide in the intracellular. R05224 (EC 6.3.5.9), encoded by CIY_15520.
- ATP + L-glutamate + tRNA(Glu) <=> diphosphate(3-) + AMP + L-glutamyl-tRNA(Glu) in the intracellular. L-glutamate:tRNA(Glu) ligase (AMP-forming) (EC 6.1.1.17, 6.1.1.24), encoded by CIY_21430.
- H(+) + GTP + adenosylcobinamide phosphate(1-) <=> diphosphate(3-) + adenosylcobinamide-GDP in the intracellular. R05222 (EC 2.7.7.62), encoded by CIY_15540.
- 2 H(+) + 2 ADP + 2 L-glutamate + 2 phosphate + cob(II)yrinic acid a,c diamide(4-) <=> cob(II)yrinate(6-) + 2 H2O + 2 ATP + 2 L-glutamine zwitterion in the intracellular. cobyrinate:L-glutamine amido-ligase (ADP-forming) (EC 6.3.5.11), encoded by CIY_15520.
- cob(II)yrinate(6-) <=> cobalt-precorrin-8X in the intracellular. R05814 (EC 5.4.1.2), encoded by CIY_15420.
- H(+) + ATP + Cob(I)yrinate a,c diamide <=> adenosylcob(III)yrinate a,c-diamide + triphosphate(4-) in the intracellular. ATP:cob(I)yrinic acid-a,c-diamide Cobeta-adenosyltransferase (EC 2.5.1.17), encoded by CIY_07440.
- H(+) + cob(I)inamide + ATP <=> triphosphate(4-) + adenosylcobinamide in the intracellular. ATP:cobinamide Cobeta-adenosyltransferase (EC 2.5.1.17), encoded by CIY_07440.
- H(+) + ADP + adenosylcobinamide phosphate(1-) <=> ATP + adenosylcobinamide in the intracellular. R05221 (EC 2.7.1.156), encoded by CIY_15540.
- H(+) + GTP + adenosylcobinamide <=> H(+) + GDP(2-) + adenosylcobinamide phosphate(1-) in the intracellular. R06558 (EC 2.7.1.156), encoded by CIY_15540.
- H(+) + alpha-ribazole 5'-phosphate(2-) + nicotinate <=> 5,6-dimethylbenzimidazole + nicotinate beta-D-ribonucleotide in the intracellular. Nicotinate-nucleotide:dimethylbenzimidazole phospho-D-ribosyltransferase (EC 2.4.2.21), encoded by CIY_15530.

Genes: CIY_09340, CIY_21550, CIY_11930, CIY_11910, CIY_21430, CIY_11940, CIY_33430, CIY_22700, CIY_22710, CIY_15480, CIY_15450, CIY_15490, CIY_15420, CIY_15520, CIY_07440, CIY_15540, CIY_17480, CIY_15530, CIY_15600, CIY_15460, CIY_15430